1111069.0 (lanl/friendlyNets): Pyruvate metabolism
Organism: Thermus sp. CCB_US3_UF1
7 reactions and 7 genes.
The model file names no subsystems; reactions are grouped by the subsystem or pathway that their identifiers have in BiGG, VMH, KEGG or MetaCyc, so a group may be only a fragment of its pathway.

reaction | equation | compartment | EC | gene rule | PMID
rxn00251_c0: phosphate:oxaloacetate carboxy-lyase (adding phosphate;phosphoenolpyruvate-forming) | Phosphate + Oxaloacetate + H+ <-> H2O + CO2 + Phosphoenolpyruvate | cytosol | 4.1.1.31 | AEV16133.1 | -
rxn01053_c0: (S)-lactaldehyde:NAD+ oxidoreductase | L-Lactaldehyde + H2O + NAD <-> NADH + 2 H+ + L-Lactate | cytosol | 1.2.1.-, 1.2.1.21, 1.2.1.22 | AEV16175.1 | -
rxn00227_c0: Acetyl phosphate phosphohydrolase | Acetylphosphate + H2O -> Phosphate + Acetate + H+ | cytosol | 3.6.1.7 | AEV15929.1 | -
rxn00330_c0: acetyl-CoA:glyoxylate C-acetyltransferase (thioester-hydrolysing, carboxymethyl-forming) | H2O + Acetyl-CoA + Glyoxalate -> CoA + H+ + L-Malate | cytosol | 2.3.3.9, 4.1.3.2 | AEV16758.1 | -
rxn00159_c0: (S)-malate:NAD+ oxidoreductase (decarboxylating) | NAD + L-Malate -> NADH + CO2 + Pyruvate | cytosol | 1.1.1.38, 1.1.1.39 | AEV15826.1 | -
rxn00147_c0: ATP:pyruvate,water phosphotransferase | H2O + ATP + Pyruvate -> Phosphate + AMP + Phosphoenolpyruvate + 3 H+ | cytosol | 2.7.9.2 | AEV15592.1 | -
rxn00151_c0: ATP:pyruvate,phosphate phosphotransferase | ATP + Phosphate + Pyruvate -> PPi + AMP + Phosphoenolpyruvate + 2 H+ | cytosol | 2.7.9.1 | AEV16275.1 | -